One subsystem of GCA_000026225.1 (dienerlab/2026_strain_course), a genome-scale metabolic model of an organism or community that the file does not name: 24 reactions and 13 genes.

1. L-serine ammonia-lyase, EC 4.3.1.19
   L-Serine -> Pyruvate + NH3  (cytosol)
   Genes: CU928158_2_2901 or CU928158_2_3541
   KEGG R00220, R00223; MetaNetX MNXR104339

2. pyruvate:pyruvate acetaldehydetransferase (decarboxylating), EC 2.2.1.6
   H+ + 2 Pyruvate -> CO2 + ALCTT  (cytosol)
   Genes: (CU928158_2_3545 or CU928158_2_3753 or CU928158_2_94 or CU928158_2_945) and CU928158_2_95
   KEGG R00006; MetaNetX MNXR106335

3. 2-Acetolactate pyruvate-lyase (carboxylating), EC 2.2.1.6
   ALCTT + TPP <-> Pyruvate + 2-Hydroxyethyl-ThPP  (cytosol)
   Genes: (CU928158_2_3545 or CU928158_2_3753 or CU928158_2_94 or CU928158_2_945) and CU928158_2_95
   KEGG R03050; MetaNetX MNXR107912

4. pyruvate:thiamin diphosphate acetaldehydetransferase (decarboxylating), EC 2.2.1.6
   H+ + Pyruvate + TPP -> CO2 + 2-Hydroxyethyl-ThPP  (cytosol)
   Genes: (CU928158_2_3545 or CU928158_2_3753 or CU928158_2_94 or CU928158_2_945) and CU928158_2_95
   KEGG R00014; MetaNetX MNXR102428

5. (S)-2-Aceto-2-hydroxybutanoate pyruvate-lyase (carboxylating), EC 2.2.1.6
   2-Hydroxyethyl-ThPP + 2-Oxobutyrate <-> TPP + 2-Aceto-2-hydroxybutanoate  (cytosol)
   Genes: (CU928158_2_3545 or CU928158_2_3753 or CU928158_2_94 or CU928158_2_945) and CU928158_2_95

6. (S)-2-Acetolactate pyruvate-lyase (carboxylating), EC 2.2.1.6
   TPP + (2S)-2-hydroxy-2-methyl-3-oxobutanoate <-> Pyruvate + 2-Hydroxyethyl-ThPP  (cytosol)
   Genes: (CU928158_2_3545 or CU928158_2_3753 or CU928158_2_94 or CU928158_2_945) and CU928158_2_95

7. pyruvate:2-oxobutanoate acetaldehydetransferase (decarboxylating), EC 2.2.1.6
   H+ + Pyruvate + 2-Oxobutyrate -> CO2 + 2-Aceto-2-hydroxybutanoate  (cytosol)
   Genes: (CU928158_2_3545 or CU928158_2_3753 or CU928158_2_94 or CU928158_2_945) and CU928158_2_95

8. (S)-2-Aceto-2-hydroxybutanoate:NADP+ oxidoreductase (isomerizing), EC 1.1.1.86
   2-Aceto-2-hydroxybutanoate <-> (R)-3-Hydroxy-3-methyl-2-oxopentanoate  (cytosol)
   Genes: CU928158_2_3539

9. (R)-2,3-Dihydroxy-3-methylpentanoate:NADP+ oxidoreductase (isomerizing), EC 1.1.1.86
   NADP + 2,3-Dihydroxy-3-methylvalerate <-> H+ + NADPH + (R)-3-Hydroxy-3-methyl-2-oxopentanoate  (cytosol)
   Genes: CU928158_2_3539

10. ketol-acid reductoisomerase (2-Acetolactate), EC 1.1.1.86
   H+ + NADPH + 2-Aceto-2-hydroxybutanoate <-> NADP + 2,3-Dihydroxy-3-methylvalerate  (cytosol)
   Genes: CU928158_2_3539

11. (R)-2,3-Dihydroxy-3-methylpentanoate hydro-lyase, EC 4.2.1.9
   2,3-Dihydroxy-3-methylvalerate -> H2O + 3MOP  (cytosol)
   Genes: CU928158_2_1140 or CU928158_2_3542

12. L-Isoleucine:2-oxoglutarate aminotransferase, EC 2.6.1.6, 2.6.1.42
   2-Oxoglutarate + L-Isoleucine <-> L-Glutamate + 3MOP  (cytosol)
   Genes: CU928158_2_3543 or CU928158_2_3919 or CU928158_2_997
   KEGG R02199; MetaNetX MNXR96228

13. L-Leucine:2-oxoglutarate aminotransferase, EC 2.6.1.6, 2.6.1.42
   2-Oxoglutarate + L-Leucine <-> L-Glutamate + 4MOP  (cytosol)
   Genes: CU928158_2_3543 or CU928158_2_3919 or CU928158_2_997
   KEGG R01090; MetaNetX MNXR96229

14. L-Valine:2-oxoglutarate aminotransferase, EC 2.6.1.6, 2.6.1.42
   2-Oxoglutarate + L-Valine <-> L-Glutamate + 3-Methyl-2-oxobutanoate  (cytosol)
   Genes: CU928158_2_3543 or CU928158_2_3919 or CU928158_2_997
   KEGG R01214; MetaNetX MNXR96230

15. dihydroxy-acid dehydratase (2,3-dihydroxy-3-methylpentanoate), EC 4.2.1.9
   2,3-Dihydroxy-3-methylvalerate -> H2O + (R)-2-Oxo-3-methylpentanoate  (cytosol)
   Genes: CU928158_2_1140 or CU928158_2_3542

16. pyruvate:pyruvate acetaldehydetransferase (decarboxylating), EC 2.2.1.6
   H+ + 2 Pyruvate -> CO2 + (2S)-2-hydroxy-2-methyl-3-oxobutanoate  (cytosol)
   Genes: (CU928158_2_3545 or CU928158_2_3753 or CU928158_2_94 or CU928158_2_945) and CU928158_2_95

17. (R)-2,3-Dihydroxy-3-methylbutanoate:NADP+ oxidoreductase (isomerizing), EC 1.1.1.86
   NADP + (2R)-2,3-dihydroxy-3-methylbutanoate <-> H+ + NADPH + (2S)-2-hydroxy-2-methyl-3-oxobutanoate  (cytosol)
   Genes: CU928158_2_3539

18. (S)-2-Acetolactate methylmutase, EC 1.1.1.86
   (2S)-2-hydroxy-2-methyl-3-oxobutanoate <-> 2-Oxo-3-hydroxyisovalerate  (cytosol)
   Genes: CU928158_2_3539

19. (R)-2,3-Dihydroxy-3-methylbutanoate:NADP+ oxidoreductase (isomerizing), EC 1.1.1.86
   NADP + 2,3-Dihydroxy-isovalerate <-> H+ + NADPH + 2-Oxo-3-hydroxyisovalerate  (cytosol)
   Genes: CU928158_2_3539

20. 2,3-Dihydroxy-3-methylbutanoate:NADP+ oxidoreductase (isomerizing), EC 1.1.1.86
   H+ + ALCTT + NADPH -> NADP + 2,3-Dihydroxy-isovalerate  (cytosol)
   Genes: CU928158_2_3539
   KEGG R03051; MetaNetX MNXR107913

21. 2,3-Dihydroxy-3-methylbutanoate hydro-lyase, EC 4.2.1.9
   2,3-Dihydroxy-isovalerate -> H2O + 3-Methyl-2-oxobutanoate  (cytosol)
   Genes: CU928158_2_1140 or CU928158_2_3542
   KEGG R01209; MetaNetX MNXR106867

22. L-threonine ammonia-lyase (2-oxobutanoate-forming), EC 4.3.1.19
   L-Threonine -> NH3 + 2-Oxobutyrate  (cytosol)
   Genes: CU928158_2_2901 or CU928158_2_3541
   KEGG R00996; MetaNetX MNXR104714

23. (R)-2,3-Dihydroxy-3-methylbutanoate hydro-lyase, EC 4.2.1.9
   (2R)-2,3-dihydroxy-3-methylbutanoate -> H2O + 3-Methyl-2-oxobutanoate  (cytosol)
   Genes: CU928158_2_1140 or CU928158_2_3542

24. 2-iminopropanoate deaminase, EC 3.5.99.10
   H2O + 2-iminiopropanoate -> Pyruvate + NH3  (cytosol)

Genes: CU928158_2_3545, CU928158_2_3753, CU928158_2_94, CU928158_2_945, CU928158_2_95, CU928158_2_2901, CU928158_2_3541, CU928158_2_3543, CU928158_2_3919, CU928158_2_997, CU928158_2_1140, CU928158_2_3542, CU928158_2_3539

Subsystem: L-isoleucine biosynthesis I (from threonine)